Galactolipids metabolism in an organism or community that the file does not name
Subsystem of ModelinRefCondition_indole_c (bgoli/cbmpy-dev), a genome-scale metabolic model of an organism or community that the file does not name. It holds 23 reactions.
The model file names no subsystems; reactions are grouped by the subsystem or pathway that their identifiers have in BiGG, VMH, KEGG or MetaCyc, so a group may be only a fragment of its pathway.

1. Phosphatidate phosphatase (n-C18_3) (PAPA183_6_9_12)
   H2O + 1,2-dioctadec-6-9-12-trienoyl-sn-glycerol 3-phosphate => Phosphate + 1,2-Diacyl-sn-glycerol (dioctadec-6-9-12-trienoyl, n-C18_3)  (cytosol)

2. UDPgalactose_1,2-diacylglycerol 3-beta-D-galactosyltransferase (n-C18_3) (MGDG183_6_9_12)
   UDPgalactose + 1,2-Diacyl-sn-glycerol (dioctadec-6-9-12-trienoyl, n-C18_3) => H+ + UDP + 1,2-Diacyl-3-beta-D-galactosyl-sn-glycerol (n-C18_3)  (cytosol)

3. digalactosyldiacylglycerol synthase (n-C18_3) (DGDG183_6_9_12)
   UDPgalactose + 1,2-Diacyl-3-beta-D-galactosyl-sn-glycerol (n-C18_3) => UDP + Digalactosyl-diacylglycerol(n-C18_3)  (cytosol)

4. Phosphatidate phosphatase (n-C18_1) (PAPA181_9)
   H2O + 1,2-dioctadec-9-enoyl-sn-glycerol 3-phosphate => Phosphate + 1,2-Diacyl-sn-glycerol (dioctadec-9-enoyl, n-C18_1)  (cytosol)

5. UDPgalactose_1,2-diacylglycerol 3-beta-D-galactosyltransferase (n-C18_1) (MGDG181_9)
   UDPgalactose + 1,2-Diacyl-sn-glycerol (dioctadec-9-enoyl, n-C18_1) => H+ + UDP + 1,2-Diacyl-3-beta-D-galactosyl-sn-glycerol (n-C18_1)  (cytosol)

6. digalactosyldiacylglycerol synthase (n-C18_1) (DGDG181_9)
   UDPgalactose + 1,2-Diacyl-3-beta-D-galactosyl-sn-glycerol (n-C18_1) => UDP + Digalactosyl-diacylglycerol(n-C18_1)  (cytosol)

7. Phosphatidate phosphatase (n-C18_4) (PAPA184_6_9_12_15)
   H2O + 1,2-dioctadec-6-9-12-15-tetraenoyl-sn-glycerol 3-phosphate => Phosphate + 1,2-Diacyl-sn-glycerol (dioctadec-6-9-12-15-tetraenoyl, n-C18_4)  (cytosol)

8. UDPgalactose_1,2-diacylglycerol 3-beta-D-galactosyltransferase (n-C18_4) (MGDG184_6_9_12_15)
   UDPgalactose + 1,2-Diacyl-sn-glycerol (dioctadec-6-9-12-15-tetraenoyl, n-C18_4) => H+ + UDP + 1,2-Diacyl-3-beta-D-galactosyl-sn-glycerol (n-C18_4)  (cytosol)

9. digalactosyldiacylglycerol synthase (n-C18_4) (DGDG184_6_9_12_15)
   UDPgalactose + 1,2-Diacyl-3-beta-D-galactosyl-sn-glycerol (n-C18_4) => UDP + Digalactosyl-diacylglycerol(n-C18_4)  (cytosol)

10. Phosphatidate phosphatase (n-C18_2) (PAPA182_9_12)
   H2O + 1,2-dioctadec-9-12-dienoyl-sn-glycerol 3-phosphate => Phosphate + 1,2-Diacyl-sn-glycerol (dioctadec-9-12-dienoyl, n-C18_2)  (cytosol)

11. UDPgalactose_1,2-diacylglycerol 3-beta-D-galactosyltransferase (n-C18_2) (MGDG182_9_12)
   UDPgalactose + 1,2-Diacyl-sn-glycerol (dioctadec-9-12-dienoyl, n-C18_2) => H+ + UDP + 1,2-Diacyl-3-beta-D-galactosyl-sn-glycerol (n-C18_2)  (cytosol)

12. digalactosyldiacylglycerol synthase (n-C18_2) (DGDG182_9_12)
   UDPgalactose + 1,2-Diacyl-3-beta-D-galactosyl-sn-glycerol (n-C18_2) => UDP + Digalactosyl-diacylglycerol(n-C18_2)  (cytosol)

13. UDPgalactose_1,2-diacylglycerol 3-beta-D-galactosyltransferase (n-C16_0) (MGDG160)
   UDPgalactose + 1,2-Diacyl-sn-glycerol (dihexadecanoyl, n-C16_0) => H+ + 1,2-Diacyl-3-beta-D-galactosyl-sn-glycerol (n-C16) + UDP  (cytosol)

14. digalactosyldiacylglycerol synthase (n-C16_0) (DGDG160)
   UDPgalactose + 1,2-Diacyl-3-beta-D-galactosyl-sn-glycerol (n-C16) => Digalactosyl-diacylglycerol(n-C16) + UDP  (cytosol)

15. UDPgalactose_1,2-diacylglycerol 3-beta-D-galactosyltransferase (n-C16_1) (MGDG161)
   UDPgalactose + 1,2-Diacyl-sn-glycerol (dihexadec-9-enoyl, n-C16_1) => H+ + UDP + 1,2-Diacyl-3-beta-D-galactosyl-sn-glycerol (n-C16_1)  (cytosol)

16. digalactosyldiacylglycerol synthase (n-C16_1) (DGDG161)
   UDPgalactose + 1,2-Diacyl-3-beta-D-galactosyl-sn-glycerol (n-C16_1) => UDP + Digalactosyl-diacylglycerol(n-C16_1)  (cytosol)

17. UDPgalactose_1,2-diacylglycerol 3-beta-D-galactosyltransferase (n-C18_1) (MGDG181)
   UDPgalactose + 1,2-Diacyl-sn-glycerol (dioctadec-11-enoyl, n-C18_1) => H+ + UDP + 1,2-Diacyl-3-beta-D-galactosyl-sn-glycerol (n-C18_1)  (cytosol)

18. digalactosyldiacylglycerol synthase (n-C18_1) (DGDG181)
   UDPgalactose + 1,2-Diacyl-3-beta-D-galactosyl-sn-glycerol (n-C18_1) => UDP + Digalactosyl-diacylglycerol(n-C18_1)  (cytosol)

19. UDPgalactose_1,2-diacylglycerol 3-beta-D-galactosyltransferase (n-C18_0) (MGDG180)
   UDPgalactose + 1,2-Diacyl-sn-glycerol (dioctadecanoyl, n-C18_0) => H+ + UDP + 1,2-Diacyl-3-beta-D-galactosyl-sn-glycerol (n-C18_0)  (cytosol)

20. digalactosyldiacylglycerol synthase (n-C18_0) (DGDG180)
   UDPgalactose + 1,2-Diacyl-3-beta-D-galactosyl-sn-glycerol (n-C18_0) => UDP + Digalactosyl-diacylglycerol(n-C18_0)  (cytosol)

21. Phosphatidate phosphatase (n-C18_3) (PAPA183_9_12_15)
   H2O + 1,2-dioctadec-9-12-15-trienoyl-sn-glycerol 3-phosphate => Phosphate + 1,2-Diacyl-sn-glycerol (dioctadec-9-12-15-trienoyl, n-C18_3)  (cytosol)

22. UDPgalactose_1,2-diacylglycerol 3-beta-D-galactosyltransferase (n-C18_3) (MGDG183_9_12_15)
   UDPgalactose + 1,2-Diacyl-sn-glycerol (dioctadec-9-12-15-trienoyl, n-C18_3) => H+ + UDP + 1,2-Diacyl-3-beta-D-galactosyl-sn-glycerol (n-C18_3)  (cytosol)

23. digalactosyldiacylglycerol synthase (n-C18_3) (DGDG183_9_12_15)
   UDPgalactose + 1,2-Diacyl-3-beta-D-galactosyl-sn-glycerol (n-C18_3) => UDP + Digalactosyl-diacylglycerol(n-C18_3)  (cytosol)